Benzoate degradation - Actinobacillus genomosp. 2
KEGG pathway agk00362
Organism: Actinobacillus genomosp. 2 (Prokaryotes > Bacteria > other Gammaproteobacteria > Actinobacillus)
Derived from the reference map by orthology, which does not show that the pathway is active here.
Class: Metabolism > Xenobiotics biodegradation and metabolism

## Reactions
* Cyclohexane-1-carboxylate => trans-4-Hydroxycyclohexanecarboxylate. Cyclohexane-1-carboxylate + 2 Reduced ferredoxin + Oxygen + 2 H+ <=> trans-4-Hydroxycyclohexanecarboxylate + 2 Oxidized ferredoxin + H2O (R13327, EC 1.14.15.40). Catalysed by ferredoxin, 2Fe-2S: fdx (NYR60_02100).
* 2-Hydroxymuconate <=> gamma-Oxalocrotonate (R03966, EC 5.3.2.6). Catalysed by 4-oxalocrotonate tautomerase: pptA (NYR60_00740).
* 3-Oxoadipyl-CoA => Succinyl-CoA + Acetyl-CoA. Succinyl-CoA + Acetyl-CoA <=> CoA + 3-Oxoadipyl-CoA (R00829, EC 2.3.1.16). Catalysed by acetyl-CoA acyltransferase: NYR60_02225.
* 2-Carboxy-2,5-dihydro-5-oxofuran-2-acetate <=> 2-Oxo-2,3-dihydrofuran-5-acetate. 2-Carboxy-2,5-dihydro-5-oxofuran-2-acetate <=> 2-Oxo-2,3-dihydrofuran-5-acetate + CO2 (R03470, EC 4.1.1.44). Catalysed by 4-carboxymuconolactone decarboxylase: NYR60_00910.
* 3-Hydroxypimeloyl-CoA => 3-Oxopimeloyl-CoA. 3-Hydroxypimeloyl-CoA + NAD+ <=> 3-Oxopimeloyl-CoA + NADH + H+ (R05305, EC 1.1.1.35). Catalysed by 3-hydroxyacyl-CoA dehydrogenase / enoyl-CoA hydratase / 3-hydroxybutyryl-CoA epimerase: NYR60_02220.
* 3-Oxopimeloyl-CoA => Glutaryl-CoA. 3-Oxopimeloyl-CoA + CoA <=> Glutaryl-CoA + Acetyl-CoA (R05586, EC 2.3.1.16). Catalysed by acetyl-CoA acyltransferase: NYR60_02225.
* Crotonoyl-CoA => (S)-3-Hydroxybutanoyl-CoA. (S)-3-Hydroxybutanoyl-CoA <=> Crotonoyl-CoA + H2O (R03026, EC 4.2.1.17). Catalysed by 3-hydroxyacyl-CoA dehydrogenase / enoyl-CoA hydratase / 3-hydroxybutyryl-CoA epimerase: NYR60_02220.
* Acetoacetyl-CoA => Acetyl-CoA. 2 Acetyl-CoA <=> CoA + Acetoacetyl-CoA (R00238, EC 2.3.1.16). Catalysed by acetyl-CoA acyltransferase: NYR60_02225.
* Glutaconyl-1-CoA => Crotonoyl-CoA. Glutaconyl-1-CoA <=> Crotonoyl-CoA + CO2 (R03028, EC 1.3.8.6, 7.2.4.5). Catalysed by carboxybiotin decarboxylase: NYR60_09055.
